Lysine Biosynthesis DAP Pathway in an organism or community that the file does not name
Subsystem of 2016_01_15_wt_biomass_reduction (marichards/methanococcus), a genome-scale metabolic model of an organism or community that the file does not name. It holds 7 reactions and 6 genes.

1. L-Aspartate-4-semialdehyde hydro-lyase (adding pyruvate and (rxn01644[c0]), EC 4.2.1.52
   L-Aspartate4-semialdehyde + Pyruvate → H+ + 2 H2O + Dihydrodipicolinate  (cytosol)
   Genes: mmp0576

2. 2,3,4,5-Tetrahydrodipicolinate:NADP+ oxidoreductase (rxn02929[c0]), EC 1.3.1.26
   H+ + NADPH + Dihydrodipicolinate → NADP + tetrahydrodipicolinate  (cytosol)
   Genes: mmp0923

3. Acetyl-CoA:L-2,3,4,5-tetrahydrodipicolinate N2-acetyltransferase (rxn03030[c0]), EC 2.3.1.89
   Acetyl-CoA + H2O + tetrahydrodipicolinate → CoA + L-2-Acetamido-6-oxopimelate  (cytosol)
   Genes: mmp0350

4. Acetyl-L,L-diaminopimelate aminotransferase (rxn03086[c0]), EC 2.6.1.-
   L-Glutamate + L-2-Acetamido-6-oxopimelate → 2-Oxoglutarate + N-acetyl-LL-2,6-diaminopimelate  (cytosol)
   Genes: mmp1072

5. N6-Acetyl-LL-2,6-diaminoheptanedioate amidohydrolase (rxn01972[c0]), EC 3.5.1.47
   H2O + N-acetyl-LL-2,6-diaminopimelate → Acetate + LL-2,6-Diaminopimelate  (cytosol)

6. LL-2,6-Diaminoheptanedioate 2-epimerase (rxn01974[c0]), EC 5.1.1.7
   LL-2,6-Diaminopimelate ⇌ meso-2,6-Diaminopimelate  (cytosol)
   Genes: mmp0917

7. meso-2,6-Diaminoheptanedioate carboxy-lyase (rxn00313[c0]), EC 4.1.1.20
   H+ + meso-2,6-Diaminopimelate → CO2 + L-Lysine  (cytosol)
   Genes: mmp1200